Model Exported from COBRA Toolbox (pwendering/COMMIT): Exchange and demand reactions
Organism: an organism or community that the file does not name
77 reactions.

Boundary reactions, cytosol, leaves the system: Biomass.
Boundary reactions, extracellular space, both ways: H2O; PPi; D-Glucose; Mn2+; Zinc; Cu2+; Calcium; Chloride; Co2+; Potassium; Magnesium; Fe3+; L-Isoleucine; Sulfate.
Boundary reactions, extracellular space, leaves the system: Sulfite; MNXM1063; Carbon monoxide; Cellobiose; MNXM132; D-Fructose; CO2; Beta-Alanine; MNXM146119; Uracil; Ammonium; MNXM1617; Propionate (n-C3:0); Maltose; Adenine; D-Mannose; MNXM195; MNXM1984; H+; Hypoxanthine; Glycolate; D-Ribose; Protoheme; Succinate; Acetate; MNXM274; MNXM280; MNXM301; MNXM303; MNXM310; MNXM322; L-Alanine; D-Gluconate; MNXM34; MNXM356; D-Galactose; Formate; D-Glyceraldehyde; Butyrate; MNXM493; O2; MNXM541; MNXM555; Bicarbonate; Maltoheptaose; MNXM6396; Glycerol 3-phosphate; Acetaldehyde; MNXM770; MNXM789; Trehalose; L-Glutamate; Hydrogen sulfide; Ornithine; D-Xylose; Fumarate; MNXM97048; Phosphate; L-Proline; Fe3+; L-Isoleucine; Sulfate.